One subsystem of 1349.244 (emmamglass/PATHGENN), a genome-scale metabolic model of Streptococcus uberis: 6 reactions and 7 genes.
The model file names no subsystems; reactions are grouped by the subsystem or pathway that their identifiers have in BiGG, VMH, KEGG or MetaCyc, so a group may be only a fragment of its pathway.
The model names genes by KEGG entries, such as kal:KALB_1452. These are probably homologs, not this organism's own genes.

1. Anaerobic Cobalt Chelatase, EC 4.99.1.3
   Co2+ + Sirohydrochlorin <=> Cobalt-precorrin 2 + 2 H+  (cytosol)
   Genes: kal:KALB_1452

2. S-Adenosyl-L-Methionine:Cobalt-Precorrin-5B (C1)-Methyltransferase, EC 2.1.1.195
   Cobalt-precorrin 5B + S-Adenosyl-L-methionine <=> Cobalt-precorrin 6 + S-Adenosyl-homocysteine + H+  (cytosol)
   Genes: pth:PTH_0951 or fpr:FP2_02770

3. Coproporphyrinogen-Iii:S-Adenosyl-L-Methionine Oxidoreductase(Decarboxylating), EC 1.3.98.3, 1.3.99.22
   CoproporphyrinogenIII + 2 S-Adenosyl-L-methionine <=> ProtoporphyrinogenIX + 2 5'-Deoxyadenosine + 2 CO2 + 2 L-Methionine  (cytosol)
   Genes: bwh:A9C19_05950

4. Hydrogenobyrinic-Acid-A,C-Diamide:Cobalt Cobalt-Ligase (Adp-Forming), EC 6.6.1.2
   Hydrogenobyrinate diamide + H2O + ATP + Co2+ <=> Cob(II)yrinate diamide + ADP + Phosphate + 5 H+  (cytosol)
   Genes: mmx:MmarC6_0756

5. adenosylcobyric acid synthase (glutamine-hydrolysing), EC 6.3.5.10
   Adenosyl cobyrinate diamide + 4 H2O + 4 ATP + 4 L-Glutamine <=> Adenosylcobyric acid + 4 ADP + 4 Phosphate + 4 L-Glutamate + 4 H+  (cytosol)
   Genes: mwo:MWSIV6_1163

6. CobT, EC 2.4.2.21
   Dimethylbenzimidazole + Nicotinate ribonucleotide <=> alpha-Ribazole 5'-phosphate + H+ + Niacin  (cytosol)
   Genes: bpsa:BBU_1201

Subsystem: Porphyrin and chlorophyll metabolism